One subsystem of EbieneusiH348 (maureencarey/paradigm), a genome-scale metabolic model of an organism or community that the file does not name: 5 reactions and 3 genes.
The model file names no subsystems; reactions are grouped by the subsystem or pathway that their identifiers have in BiGG, VMH, KEGG or MetaCyc, so a group may be only a fragment of its pathway.

reaction | equation | compartment | EC | gene rule | PMID
Guanylate kinase  GMPdATP | DATP + GMP => DADP + GDP | cytosol | 2.7.4.8 | EBI_26696-t26_1-p1 | -
YUMP synthetase | Alpha-D-Ribose 5-phosphate + Uracil => H2O + Pseudouridine 5 phosphate C9H11N2O9P | cytosol | - | EBI_21979-t26_1-p1 or EBI_23089-t26_1-p1 | -
GMP reductase | GMP + 2 H+ + NADPH => IMP + NADP+ + Ammonium | cytosol | 1.7.1.7 | - | -
Adenylosuccinate synthase | L-Aspartate + GTP + IMP => N6-(1,2-Dicarboxyethyl)-AMP + GDP + 2 H+ + Phosphate | cytosol | 6.3.4.4 | - | -
Adenylsuccinate lyase | N6-(1,2-Dicarboxyethyl)-AMP <=> AMP + Fumarate | cytosol | 4.3.2.2 | - | -

Subsystem: Purine and Pyrimidine Biosynthesis